O-glycan degradation in Streptococcus agalactiae FSL S3 603
Subsystem of AGORA2 Streptococcus agalactiae FSL S3 603, a genome-scale metabolic model of Streptococcus agalactiae FSL S3 603, version 2.01. It holds 4 reactions and 1 gene.

- CMP-N-acetyl-beta-neuraminate(2-) + ganglioside GM1 ⇌ CMP + GD1b + H+ in the cytosol. GD1b synthase, encoded by SAG0030_RS117195.
- N-Acetyl-D-galactosaminyl-1,4-beta-N-acetylneuraminyl-2,3-alpha-D- galactosyl-1,4-beta-D-glucosylceramide + CMP-N-acetyl-beta-neuraminate(2-) ⇌ CMP + GD2 + H+ in the cytosol. GD2 synthase, encoded by SAG0030_RS117195.
- CMP-N-acetyl-beta-neuraminate(2-) + GT1a ⇌ CMP + GQ1 + H+ in the cytosol. GQ1 synthase, encoded by SAG0030_RS117195.
- CMP-N-acetyl-beta-neuraminate(2-) + N-acetylneuraminosyl-D-galactosyl-N-acetyl-D-galactosaminyl-(N-acetylneuraminosyl)-D-galactosyl-D-glucosylceramide dianion ⇌ CMP + GT1b + H+ in the cytosol. GT1b synthase, encoded by SAG0030_RS117195.